One subsystem of AGORA2 Bacillus cereus Rock3 29, a genome-scale metabolic model of Bacillus cereus Rock3 29, version 2.01: 15 reactions and 32 genes.

- N-acetyl-D-glucosamine 6-phosphate(2-) <-> N-Acetyl-D-glucosamine 1-phosphate in the cytosol. Phosphoacetylglucosamine Mutase (EC 5.4.2.3), encoded by WP_001046074.1 or BCERE0020_RS18840. MetaNetX MNXR95250.
- N-Acetyl-D-glucosamine 1-phosphate + H+ + UTP -> Diphosphate + UDP-N-acetyl-alpha-D-glucosamine(2-) in the cytosol. UDP-N-Acetylglucosamine Diphosphorylase (EC 2.7.7.23), encoded by 526984.3.1435_5_4.peg. MetaNetX MNXR105033.
- UDP-N-acetyl-alpha-D-glucosamine(2-) <-> UDP-N-acetyl-D-mannosamine in the cytosol. UDP-N-acetylglucosamine 2-epimerase (EC 5.1.3.14), encoded by WP_000140137.1 or BCERE0020_RS24210. MetaNetX MNXR55976.
- UDP-N-acetyl-D-mannosamine + Undecaprenyl diphospho N-acetyl-glucosamine <-> N-Acetyl-beta-D-mannosaminyl-1,4-N-acetyl-D- glucosaminyldiphosphoundecaprenol + H+ + UDP in the cytosol. beta-1,4-N-acetylmannosaminyltransferase (EC 2.4.1.187), encoded by BCERE0020_RS25305. MetaNetX MNXR71097.
- H2O + 2 NAD+ + UDP-N-acetyl-D-mannosamine -> 3 H+ + 2 NADH + UDP-N-acetyl-D-mannosaminouronate in the cytosol. UDP-N-acetyl-D-mannosamine oxidoreductase (EC 1.1.1.336), encoded by BCERE0020_RS24590 or WP_000994260.1 or WP_001003087.1. MetaNetX MNXR55975.
- H2O + UDP-N-acetyl-alpha-D-glucosamine(2-) <-> N-acetyl-D-mannosamine + H+ + UDP in the cytosol. UDP-N-acetyl-D-glucosamine 2-epimerase (Hydrolysis) (EC 3.2.1.183, 5.1.3.14, 5.1.3.7), encoded by BCERE0020_RS24210 or WP_000140137.1. KEGG R00414; MetaNetX MNXR105025.
- N-acetyl-D-mannosamine + H2O + Phosphoenolpyruvate -> N-acetylneuraminate + phosphate in the cytosol. N-acetylneuraminate synthase (EC 2.5.1.56, 4.1.3.19), encoded by BCERE0020_RS27730. MetaNetX MNXR26433.
- N-acetyl-D-mannosamine + ATP -> N-acetyl-D-mannosamine 6-phosphate(2-) + ADP + H+ in the cytosol. N-Acetyl-D-Mannosamine Kinase (EC 2.7.1.60), encoded by BCERE0020_RS02070. Rhea 25256; KEGG R02705; MetaNetX MNXR95805.
- UDP-N-acetyl-alpha-D-glucosamine(2-) <-> UDP-N-acetyl-D-galactosamine(2-) in the cytosol. UDP-N-Acetylglucosamine 4-Epimerase (EC 5.1.3.7), encoded by WP_000486174.1 or BCERE0020_RS27755 or BCERE0020_RS15350 or BCERE0020_RS01320 or BCERE0020_RS24505 or WP_001230838.1 or WP_000723133.1 or BCERE0020_RS25460 or WP_000996156.1. MetaNetX MNXR55978.
- Phosphoenolpyruvate + UDP-N-acetyl-alpha-D-glucosamine(2-) <-> phosphate + UDP-N-acetyl-3-O-(1-carboxyvinyl)-D-glucosamine in the cytosol. UDP-N-acetylglucosamine 1-carboxyvinyltransferase (EC 2.5.1.7), encoded by BCERE0020_RS24670 or WP_000413251.1 or BCERE0020_RS24905 or WP_000411271.1. MetaNetX MNXR55980.
- N-acetyl-D-glucosamine 6-phosphate(2-) + H2O -> Acetate + D-Glucosamine 6-phosphate in the cytosol. N-Acetylglucosamine-6-Phosphate Deacetylase (EC 3.5.1.25), encoded by WP_002104715.1 or BCERE0020_RS19005. Rhea 22939; KEGG R02059; MetaNetX MNXR95528.
- D-Glucosamine 6-phosphate + H2O -> D-Fructose 6-phosphate + Ammonium in the cytosol. Glucosamine-6-Phosphate Deaminase (EC 3.5.99.6), encoded by WP_001024199.1 or BCERE0020_RS19010. Rhea 12175; KEGG R00765; MetaNetX MNXR99905.
- D-Fructose 6-phosphate + L-glutamine -> D-Glucosamine 6-phosphate + L-glutamate in the cytosol. Glutamine-Fructose-6-Phosphate Transaminase (EC 2.6.1.16), encoded by 526984.3.3437.peg. MetaNetX MNXR100107.
- CDPglucose -> CDP-4-dehydro-6-deoxy-D-glucose + H2O in the cytosol. CDPglucose 4,6-hydro-lyase (EC 4.2.1.45), encoded by BCERE0020_RS15340 or (WP_000416716.1 or BCERE0020_RS16860). MetaNetX MNXR15051.
- UDP-glucosamine <-> UDP-galactosamine in the cytosol. UDPglucosamine 4-epimerase, encoded by BCERE0020_RS15350 or BCERE0020_RS01320 or BCERE0020_RS27755 or WP_000486174.1 or WP_000723133.1 or BCERE0020_RS25460 or WP_000996156.1 or BCERE0020_RS24505 or WP_001230838.1.

Genes: WP_001046074.1, BCERE0020_RS18840, BCERE0020_RS27730, WP_002104715.1, BCERE0020_RS19005, BCERE0020_RS02070, BCERE0020_RS15340, WP_000416716.1, BCERE0020_RS16860, BCERE0020_RS15350, BCERE0020_RS01320, BCERE0020_RS27755, WP_000486174.1, WP_000723133.1, BCERE0020_RS25460, WP_000996156.1, BCERE0020_RS24505, WP_001230838.1, WP_001024199.1, BCERE0020_RS19010, 526984.3.3437.peg, BCERE0020_RS25305, BCERE0020_RS24590, WP_000994260.1, WP_001003087.1, WP_000140137.1, BCERE0020_RS24210, BCERE0020_RS24670, WP_000413251.1, BCERE0020_RS24905, WP_000411271.1, 526984.3.1435_5_4.peg

Subsystem: Aminosugar metabolism